NAD salvage pathway V (PNC V cycle) in an organism or community that the file does not name
Subsystem of R_gnavus (DriesClose/Validation-PaRMMoSaHN), a genome-scale metabolic model of an organism or community that the file does not name. It holds 7 reactions and 3 genes.

reaction | equation | compartment | EC | gene rule | PMID
ATP:nicotinamide-nucleotide adenylyltransferase | ATP + Nicotinamide ribonucleotide <-> PPi + NAD | cytosol | 2.7.7.18 | BPNJPA_07995 | -
Nicotinamide amidohydrolase | H2O + Nicotinamide -> NH3 + Niacin | cytosol | 3.5.1.19 | - | -
Nicotinate D-ribonucleotide:diphosphate phosphoribosyltransferase | PRPP + Niacin -> PPi + Nicotinate ribonucleotide | cytosol | 6.3.4.21, 2.4.2.11 | BPNJPA_02240 | -
ATP:nicotinamide-nucleotide adenylyltransferase | ATP + Nicotinate ribonucleotide <-> PPi + Deamido-NAD | cytosol | 2.7.7.18 | BPNJPA_07995 | -
deamido-NAD+:ammonia ligase (AMP-forming) | NH3 + ATP + Deamido-NAD -> PPi + 2 H+ + NAD + AMP | cytosol | 6.3.5.1 | BPNJPA_10820 | -
Deamido-NAD+:L-glutamine amido-ligase (AMP-forming) | H2O + ATP + L-Glutamine + Deamido-NAD -> PPi + 2 H+ + NAD + L-Glutamate + AMP | cytosol | 6.3.5.1 | BPNJPA_10820 | -
nicotinic acid mononucleotide pyrophosphorylase | H2O + ATP + PRPP + Niacin -> PPi + Phosphate + H+ + ADP + Nicotinate ribonucleotide | cytosol | 6.3.4.21, 2.4.2.11 | BPNJPA_02240 | -